Reactions with no subsystem in Komagataella phaffii GS115 (part 11 of 115)
Subsystem of modelPP_galactosidase (edkerk/pcSecYeastSpecies), a genome-scale metabolic model of Komagataella phaffii GS115. It holds 18090 reactions and 849 genes.

1932. 3-oxoacyl-[acyl-carrier-protein] reductase (n-C6:0)
   NADP + (R)-3-Hydroxyhexanoyl-[acp] => H+ + NADPH + 3-Oxohexanoyl-[acp]  (mitochondrion)
   Genes: PAS_chr2-1_0520

1933. 3-oxoacyl-[acyl-carrier-protein] reductase (n-C6:0)
   H+ + NADPH + 3-Oxohexanoyl-[acp] => NADP + (R)-3-Hydroxyhexanoyl-[acp]  (mitochondrion)
   Genes: PAS_chr2-1_0856

1934. 3-oxoacyl-[acyl-carrier-protein] reductase (n-C6:0)
   NADP + (R)-3-Hydroxyhexanoyl-[acp] => H+ + NADPH + 3-Oxohexanoyl-[acp]  (mitochondrion)
   Genes: PAS_chr2-1_0856

1935. enoyl-[acyl-carrier-protein] reductase (NADPH) (n-C16:0)
   NADP + Palmitoyl-ACP => H+ + NADPH + trans-Hexadec-2-enoyl-[acp]  (mitochondrion)
   Genes: PAS_chr4_0780

1936. enoyl-[acyl-carrier-protein] reductase (NADPH) (n-C16:0)
   H+ + NADPH + trans-Hexadec-2-enoyl-[acp] => NADP + Palmitoyl-ACP  (mitochondrion)
   Genes: PAS_chr4_0311

1937. enoyl-[acyl-carrier-protein] reductase (NADPH) (n-C16:0)
   NADP + Palmitoyl-ACP => H+ + NADPH + trans-Hexadec-2-enoyl-[acp]  (mitochondrion)
   Genes: PAS_chr4_0311

1938. 3-oxoacyl-[acyl-carrier-protein] reductase (n-C16:0)
   NADP + (3R)-3-Hydroxypalmitoyl-[acyl-carrier protein] => H+ + NADPH + 3-Oxohexadecanoyl-[acp]  (mitochondrion)
   Genes: PAS_chr2-1_0520

1939. 3-oxoacyl-[acyl-carrier-protein] reductase (n-C16:0)
   H+ + NADPH + 3-Oxohexadecanoyl-[acp] => NADP + (3R)-3-Hydroxypalmitoyl-[acyl-carrier protein]  (mitochondrion)
   Genes: PAS_chr2-1_0856

1940. 3-oxoacyl-[acyl-carrier-protein] reductase (n-C16:0)
   NADP + (3R)-3-Hydroxypalmitoyl-[acyl-carrier protein] => H+ + NADPH + 3-Oxohexadecanoyl-[acp]  (mitochondrion)
   Genes: PAS_chr2-1_0856

1941. enoyl-[acyl-carrier-protein] reductase (NADPH) (n-C14:0)
   NADP + Myristoyl-ACP => H+ + NADPH + trans-Tetradec-2-enoyl-[acp]  (mitochondrion)
   Genes: PAS_chr4_0780

1942. enoyl-[acyl-carrier-protein] reductase (NADPH) (n-C14:0)
   H+ + NADPH + trans-Tetradec-2-enoyl-[acp] => NADP + Myristoyl-ACP  (mitochondrion)
   Genes: PAS_chr4_0311

1943. enoyl-[acyl-carrier-protein] reductase (NADPH) (n-C14:0)
   NADP + Myristoyl-ACP => H+ + NADPH + trans-Tetradec-2-enoyl-[acp]  (mitochondrion)
   Genes: PAS_chr4_0311

1944. 3-oxoacyl-[acyl-carrier-protein] reductase (n-C14:0)
   NADP + (3R)-3-Hydroxytetradecanoyl-[acyl-carrier protein] => H+ + NADPH + 3-Oxotetradecanoyl-[acp]  (mitochondrion)
   Genes: PAS_chr2-1_0520

1945. 3-oxoacyl-[acyl-carrier-protein] reductase (n-C14:0)
   H+ + NADPH + 3-Oxotetradecanoyl-[acp] => NADP + (3R)-3-Hydroxytetradecanoyl-[acyl-carrier protein]  (mitochondrion)
   Genes: PAS_chr2-1_0856

1946. 3-oxoacyl-[acyl-carrier-protein] reductase (n-C14:0)
   NADP + (3R)-3-Hydroxytetradecanoyl-[acyl-carrier protein] => H+ + NADPH + 3-Oxotetradecanoyl-[acp]  (mitochondrion)
   Genes: PAS_chr2-1_0856

1947. enoyl-[acyl-carrier-protein] reductase (NADPH) (n-C12:0)
   NADP + Dodecanoyl-ACP => H+ + NADPH + trans-Dodec-2-enoyl-[acp]  (mitochondrion)
   Genes: PAS_chr4_0780

1948. enoyl-[acyl-carrier-protein] reductase (NADPH) (n-C12:0)
   H+ + NADPH + trans-Dodec-2-enoyl-[acp] => NADP + Dodecanoyl-ACP  (mitochondrion)
   Genes: PAS_chr4_0311

1949. enoyl-[acyl-carrier-protein] reductase (NADPH) (n-C12:0)
   NADP + Dodecanoyl-ACP => H+ + NADPH + trans-Dodec-2-enoyl-[acp]  (mitochondrion)
   Genes: PAS_chr4_0311

1950. 3-oxoacyl-[acyl-carrier-protein] reductase (n-C12:0)
   NADP + (R)-3-Hydroxydodecanoyl-[acp] => H+ + NADPH + 3-Oxododecanoyl-[acp]  (mitochondrion)
   Genes: PAS_chr2-1_0520

1951. 3-oxoacyl-[acyl-carrier-protein] reductase (n-C12:0)
   H+ + NADPH + 3-Oxododecanoyl-[acp] => NADP + (R)-3-Hydroxydodecanoyl-[acp]  (mitochondrion)
   Genes: PAS_chr2-1_0856

1952. 3-oxoacyl-[acyl-carrier-protein] reductase (n-C12:0)
   NADP + (R)-3-Hydroxydodecanoyl-[acp] => H+ + NADPH + 3-Oxododecanoyl-[acp]  (mitochondrion)
   Genes: PAS_chr2-1_0856

1953. enoyl-[acyl-carrier-protein] reductase (NADPH) (n-C10:0)
   NADP + Decanoyl-ACP => H+ + NADPH + trans-Dec-2-enoyl-[acp]  (mitochondrion)
   Genes: PAS_chr4_0780

1954. enoyl-[acyl-carrier-protein] reductase (NADPH) (n-C10:0)
   H+ + NADPH + trans-Dec-2-enoyl-[acp] => NADP + Decanoyl-ACP  (mitochondrion)
   Genes: PAS_chr4_0311

1955. enoyl-[acyl-carrier-protein] reductase (NADPH) (n-C10:0)
   NADP + Decanoyl-ACP => H+ + NADPH + trans-Dec-2-enoyl-[acp]  (mitochondrion)
   Genes: PAS_chr4_0311

1956. 3-oxoacyl-[acyl-carrier-protein] reductase (n-C10:0)
   NADP + (3R)-3-Hydroxydecanoyl-[acyl-carrier protein] => H+ + NADPH + 3-Oxodecanoyl-[acp]  (mitochondrion)
   Genes: PAS_chr2-1_0520

1957. 3-oxoacyl-[acyl-carrier-protein] reductase (n-C10:0)
   H+ + NADPH + 3-Oxodecanoyl-[acp] => NADP + (3R)-3-Hydroxydecanoyl-[acyl-carrier protein]  (mitochondrion)
   Genes: PAS_chr2-1_0856

1958. 3-oxoacyl-[acyl-carrier-protein] reductase (n-C10:0)
   NADP + (3R)-3-Hydroxydecanoyl-[acyl-carrier protein] => H+ + NADPH + 3-Oxodecanoyl-[acp]  (mitochondrion)
   Genes: PAS_chr2-1_0856

1959. Acetyl-CoA ACP transacylase
   CoA + Acetyl-ACP => Acetyl-CoA + acyl carrier protein  (mitochondrion)
   Genes: PAS_chr4_0511

1960. 3-oxoacyl-[acyl-carrier-protein] reductase (n-C4:0)
   H+ + NADPH + Acetoacetyl-[acp] => NADP + (3R)-3-Hydroxybutanoyl-[acyl-carrier protein]  (mitochondrion)
   Genes: PAS_chr2-1_0520

1961. 3-hydroxyacyl-[acyl-carrier-protein] dehydratase (n-C4:0)
   (3R)-3-Hydroxybutanoyl-[acyl-carrier protein] => H2O + But-2-enoyl-[acyl-carrier protein]  (mitochondrion)
   Genes: PAS_chr3_0631

1962. enoyl-[acyl-carrier-protein] reductase (NADPH) (n-C4:0)
   H+ + NADPH + But-2-enoyl-[acyl-carrier protein] => NADP + Butyryl-[acp]  (mitochondrion)
   Genes: PAS_chr4_0780

1963. enoyl-[acyl-carrier-protein] reductase (NADPH) (n-C4:0)
   NADP + Butyryl-[acp] => H+ + NADPH + But-2-enoyl-[acyl-carrier protein]  (mitochondrion)
   Genes: PAS_chr4_0780

1964. enoyl-[acyl-carrier-protein] reductase (NADPH) (n-C4:0)
   H+ + NADPH + But-2-enoyl-[acyl-carrier protein] => NADP + Butyryl-[acp]  (mitochondrion)
   Genes: PAS_chr4_0311

1965. enoyl-[acyl-carrier-protein] reductase (NADPH) (n-C4:0)
   NADP + Butyryl-[acp] => H+ + NADPH + But-2-enoyl-[acyl-carrier protein]  (mitochondrion)
   Genes: PAS_chr4_0311

1966. 3-oxoacyl-[acyl-carrier-protein] reductase (n-C4:0)
   NADP + (3R)-3-Hydroxybutanoyl-[acyl-carrier protein] => H+ + NADPH + Acetoacetyl-[acp]  (mitochondrion)
   Genes: PAS_chr2-1_0520

1967. 3-oxoacyl-[acyl-carrier-protein] reductase (n-C4:0)
   H+ + NADPH + Acetoacetyl-[acp] => NADP + (3R)-3-Hydroxybutanoyl-[acyl-carrier protein]  (mitochondrion)
   Genes: PAS_chr2-1_0856

1968. 3-oxoacyl-[acyl-carrier-protein] reductase (n-C4:0)
   NADP + (3R)-3-Hydroxybutanoyl-[acyl-carrier protein] => H+ + NADPH + Acetoacetyl-[acp]  (mitochondrion)
   Genes: PAS_chr2-1_0856

1969. glycine-cleavage system (lipoamide) irreversible, mitochondrial
   Tetrahydrofolate + S-aminomethyldihydrolipoamide => 5,10-Methylenetetrahydrofolate + Ammonium + Dihydrolipoamide  (mitochondrion)
   Genes: PAS_chr2-2_0048

1970. glycine-cleavage system (lipoamide) irreversible, mitochondrial
   Tetrahydrofolate + S-aminomethyldihydrolipoamide => 5,10-Methylenetetrahydrofolate + Ammonium + Dihydrolipoamide  (mitochondrion)
   Genes: PAS_chr2-2_0492

1971. glycine-cleavage system (lipoamide) irreversible, mitochondrial
   Tetrahydrofolate + S-aminomethyldihydrolipoamide => 5,10-Methylenetetrahydrofolate + Ammonium + Dihydrolipoamide  (mitochondrion)
   Genes: PAS_FragB_0009

1972. glycine-cleavage complex (lipoylprotein) irreversible, mitochondrial
   Tetrahydrofolate + S-Aminomethyldihydrolipoylprotein => 5,10-Methylenetetrahydrofolate + Ammonium + Dihydrolipoylprotein  (mitochondrion)
   Genes: PAS_FragB_0053

1973. glycine-cleavage complex (lipoylprotein), mitochondrial
   NAD+ + Dihydrolipoylprotein => H+ + NADH + Lipoylprotein  (mitochondrion)
   Genes: PAS_FragB_0053

1974. glycine-cleavage complex (lipoylprotein), mitochondrial
   H+ + Glycine + Lipoylprotein => CO2 + S-Aminomethyldihydrolipoylprotein  (mitochondrion)
   Genes: PAS_FragB_0053

1975. glycine-cleavage complex (lipoylprotein), mitochondrial
   CO2 + S-Aminomethyldihydrolipoylprotein => H+ + Glycine + Lipoylprotein  (mitochondrion)
   Genes: PAS_FragB_0053

1976. Glycyl-tRNA synthetase
   ATP + Glycine + tRNA(Gly) => Diphosphate + AMP + Glycyl-tRNA(Gly)  (mitochondrion)
   Genes: PAS_chr3_0376

1977. glycine-cleavage complex (lipoylprotein), mitochondrial
   H+ + Glycine + Lipoylprotein => CO2 + S-Aminomethyldihydrolipoylprotein  (mitochondrion)
   Genes: PAS_chr2-2_0048

1978. glycine-cleavage complex (lipoylprotein), mitochondrial
   CO2 + S-Aminomethyldihydrolipoylprotein => H+ + Glycine + Lipoylprotein  (mitochondrion)
   Genes: PAS_chr2-2_0048

1979. glycine-cleavage complex (lipoylprotein), mitochondrial
   H+ + Glycine + Lipoylprotein => CO2 + S-Aminomethyldihydrolipoylprotein  (mitochondrion)
   Genes: PAS_chr2-2_0492

1980. glycine-cleavage complex (lipoylprotein), mitochondrial
   CO2 + S-Aminomethyldihydrolipoylprotein => H+ + Glycine + Lipoylprotein  (mitochondrion)
   Genes: PAS_chr2-2_0492

1981. glycine-cleavage complex (lipoylprotein), mitochondrial
   H+ + Glycine + Lipoylprotein => CO2 + S-Aminomethyldihydrolipoylprotein  (mitochondrion)
   Genes: PAS_FragB_0009

1982. glycine-cleavage complex (lipoylprotein), mitochondrial
   CO2 + S-Aminomethyldihydrolipoylprotein => H+ + Glycine + Lipoylprotein  (mitochondrion)
   Genes: PAS_FragB_0009

1983. glycine-cleavage complex (lipoylprotein), mitochondrial
   H+ + NADH + Lipoylprotein => NAD+ + Dihydrolipoylprotein  (mitochondrion)
   Genes: PAS_FragB_0053

1984. glycine-cleavage complex (lipoylprotein), mitochondrial
   NAD+ + Dihydrolipoylprotein => H+ + NADH + Lipoylprotein  (mitochondrion)
   Genes: PAS_chr2-2_0048

1985. glycine-cleavage complex (lipoylprotein), mitochondrial
   H+ + NADH + Lipoylprotein => NAD+ + Dihydrolipoylprotein  (mitochondrion)
   Genes: PAS_chr2-2_0048

1986. glycine-cleavage complex (lipoylprotein), mitochondrial
   NAD+ + Dihydrolipoylprotein => H+ + NADH + Lipoylprotein  (mitochondrion)
   Genes: PAS_chr2-2_0492

1987. glycine-cleavage complex (lipoylprotein), mitochondrial
   H+ + NADH + Lipoylprotein => NAD+ + Dihydrolipoylprotein  (mitochondrion)
   Genes: PAS_chr2-2_0492

1988. glycine-cleavage complex (lipoylprotein), mitochondrial
   NAD+ + Dihydrolipoylprotein => H+ + NADH + Lipoylprotein  (mitochondrion)
   Genes: PAS_FragB_0009

1989. glycine-cleavage complex (lipoylprotein), mitochondrial
   H+ + NADH + Lipoylprotein => NAD+ + Dihydrolipoylprotein  (mitochondrion)
   Genes: PAS_FragB_0009

1990. glycine-cleavage complex (lipoylprotein) irreversible, mitochondrial
   Tetrahydrofolate + S-Aminomethyldihydrolipoylprotein => 5,10-Methylenetetrahydrofolate + Ammonium + Dihydrolipoylprotein  (mitochondrion)
   Genes: PAS_chr2-2_0048

1991. glycine-cleavage complex (lipoylprotein) irreversible, mitochondrial
   Tetrahydrofolate + S-Aminomethyldihydrolipoylprotein => 5,10-Methylenetetrahydrofolate + Ammonium + Dihydrolipoylprotein  (mitochondrion)
   Genes: PAS_chr2-2_0492

1992. glycine-cleavage complex (lipoylprotein) irreversible, mitochondrial
   Tetrahydrofolate + S-Aminomethyldihydrolipoylprotein => 5,10-Methylenetetrahydrofolate + Ammonium + Dihydrolipoylprotein  (mitochondrion)
   Genes: PAS_FragB_0009

1993. leucyl-tRNA synthetase, mitochondrial
   ATP + L-Leucine + tRNA(Leu) => Diphosphate + AMP + L-Leucyl-tRNA(Leu)  (mitochondrion)
   Genes: PAS_chr1-4_0534

1994. isoleucyl-tRNA synthetase, mitochondrial
   ATP + L-Isoleucine + tRNA(Ile) => Diphosphate + AMP + L-Isoleucyl-tRNA(Ile)  (mitochondrion)
   Genes: PAS_chr2-1_0123

1995. Alanyl-tRNA synthetase
   ATP + L-Alanine + tRNA(Ala) => Diphosphate + AMP + L-Alanyl-tRNA(Ala)  (mitochondrion)

1996. D-arabitol dehydrogenase (D-ribulose-forming)
   H+ + NADH + D-ribulose => NAD+ + D-Arabitol  (cytoplasm) Closed in the default model.

1997. Ubiquitin of protein
   H2O + ATP + Ubiquitin => Diphosphate + H+ + AMP + Ubiquitin_for_Transfer  (cytoplasm)

1998. O-linked mannosyl transferase
   GDP-D-mannose + (Man)1 (Ser/Thr)1 => GDP + (Man)2 (Ser/Thr)1  (Golgi)
   Genes: PAS_chr2-1_0256

1999. O-linked mannosyl transferase
   GDP-D-mannose + (Man)2 (Ser/Thr)1 => GDP + (Man)3 (Ser/Thr)1  (Golgi)
   Genes: PAS_chr2-1_0256

2000. O-glycan contribution to mannan
   (Man)3 (Ser/Thr)1 => 3 Mannan  (Golgi)

2001. O-linked mannosyl transferase
   GDP-D-mannose + (Man)2 (Ser/Thr)1 => GDP + (Man)3 (Ser/Thr)1  (Golgi)
   Genes: PAS_chr2-1_0212

2002. O-linked mannosyl transferase
   GDP-D-mannose + (Man)2 (Ser/Thr)1 => GDP + (Man)3 (Ser/Thr)1  (Golgi)
   Genes: PAS_chr4_0777

2003. O-linked mannosyl transferase
   GDP-D-mannose + (Man)2 (Ser/Thr)1 => GDP + (Man)3 (Ser/Thr)1  (Golgi)
   Genes: PAS_chr1-1_0286

2004. O-linked mannosyl transferase
   GDP-D-mannose + (Man)2 (Ser/Thr)1 => GDP + (Man)3 (Ser/Thr)1  (Golgi)
   Genes: PAS_chr1-3_0138

2005. O-linked mannosyl transferase
   GDP-D-mannose + (Man)2 (Ser/Thr)1 => GDP + (Man)3 (Ser/Thr)1  (Golgi)
   Genes: PAS_chr3_0215

2006. O-linked mannosyl transferase
   GDP-D-mannose + (Man)1 (Ser/Thr)1 => GDP + (Man)2 (Ser/Thr)1  (Golgi)
   Genes: PAS_chr2-1_0212

2007. O-linked mannosyl transferase
   GDP-D-mannose + (Man)1 (Ser/Thr)1 => GDP + (Man)2 (Ser/Thr)1  (Golgi)
   Genes: PAS_chr4_0777

2008. O-linked mannosyl transferase
   GDP-D-mannose + (Man)1 (Ser/Thr)1 => GDP + (Man)2 (Ser/Thr)1  (Golgi)
   Genes: PAS_chr1-1_0286

2009. O-linked mannosyl transferase
   GDP-D-mannose + (Man)1 (Ser/Thr)1 => GDP + (Man)2 (Ser/Thr)1  (Golgi)
   Genes: PAS_chr1-3_0138

2010. O-linked mannosyl transferase
   GDP-D-mannose + (Man)1 (Ser/Thr)1 => GDP + (Man)2 (Ser/Thr)1  (Golgi)
   Genes: PAS_chr3_0215

2011. Carbonate dehydratase
   H2O + CO2 => H+ + Bicarbonate  (mitochondrion)
   Genes: PAS_chr4_0578

2012. sphingoid base-phosphate phosphatase (sphingosine 1-phosphate), endoplasmic reticulum
   H2O + sphingosine 1-phosphate => Phosphate + sphingosine  (endoplasmic reticulum)
   Genes: PAS_chr3_0597

2013. Glycolipid 1,6-alpha-D-mannosyltransferase, Golgi apparatus
   GDP-D-mannose + beta-D-Mannosyldiacetylchitobiosyldiphosphodolichol => GDP + H+ + alpha-D-mannosyl-beta-D-mannosyl-diacetylchitobiosyldiphosphodolichol  (Golgi)
   Genes: PAS_chr3_1162

2014. Glycolipid 1,3-alpha-D-mannosyltransferase, Golgi apparatus
   GDP-D-mannose + alpha-D-mannosyl-beta-D-mannosyl-diacetylchitobiosyldiphosphodolichol => GDP + H+ + (alpha-D-mannosyl)2-beta-D-mannosyl-diacetylchitobiosyldiphosphodolichol  (Golgi)
   Genes: PAS_chr3_1162

2015. Glycolipid 1,2-alpha-D-mannosyltransferase, Golgi apparatus
   GDP-D-mannose + (alpha-D-mannosyl)2-beta-D-mannosyl-diacetylchitobiosyldiphosphodolichol => GDP + H+ + (alpha-D-mannosyl)3-beta-D-mannosyl-diacetylchitodiphosphodolichol  (Golgi)
   Genes: PAS_chr3_1162

2016. Glycolipid 1,2-alpha-D-mannosyltransferase, Golgi apparatus
   GDP-D-mannose + (alpha-D-mannosyl)3-beta-D-mannosyl-diacetylchitodiphosphodolichol => GDP + H+ + (alpha-D-Mannosyl)4-beta-D-mannosyl-diacetylchitobiosyldiphosphodolichol  (Golgi)
   Genes: PAS_chr3_1162

2017. Glycolipid 1,2-alpha-D-mannosyltransferase, Golgi apparatus
   GDP-D-mannose + (alpha-D-mannosyl)3-beta-D-mannosyl-diacetylchitodiphosphodolichol => GDP + H+ + (alpha-D-Mannosyl)4-beta-D-mannosyl-diacetylchitobiosyldiphosphodolichol  (Golgi)
   Genes: PAS_chr2-2_0201

2018. Glycolipid 1,2-alpha-D-mannosyltransferase, Golgi apparatus
   GDP-D-mannose + (alpha-D-mannosyl)3-beta-D-mannosyl-diacetylchitodiphosphodolichol => GDP + H+ + (alpha-D-Mannosyl)4-beta-D-mannosyl-diacetylchitobiosyldiphosphodolichol  (Golgi)
   Genes: PAS_chr1-4_0050

2019. Glycolipid 1,2-alpha-D-mannosyltransferase, Golgi apparatus
   GDP-D-mannose + (alpha-D-mannosyl)3-beta-D-mannosyl-diacetylchitodiphosphodolichol => GDP + H+ + (alpha-D-Mannosyl)4-beta-D-mannosyl-diacetylchitobiosyldiphosphodolichol  (Golgi)
   Genes: PAS_chr2-2_0105

2020. Glycolipid 1,2-alpha-D-mannosyltransferase, Golgi apparatus
   GDP-D-mannose + (alpha-D-mannosyl)2-beta-D-mannosyl-diacetylchitobiosyldiphosphodolichol => GDP + H+ + (alpha-D-mannosyl)3-beta-D-mannosyl-diacetylchitodiphosphodolichol  (Golgi)
   Genes: PAS_chr2-2_0201

2021. Glycolipid 1,2-alpha-D-mannosyltransferase, Golgi apparatus
   GDP-D-mannose + (alpha-D-mannosyl)2-beta-D-mannosyl-diacetylchitobiosyldiphosphodolichol => GDP + H+ + (alpha-D-mannosyl)3-beta-D-mannosyl-diacetylchitodiphosphodolichol  (Golgi)
   Genes: PAS_chr1-4_0050

2022. Glycolipid 1,2-alpha-D-mannosyltransferase, Golgi apparatus
   GDP-D-mannose + (alpha-D-mannosyl)2-beta-D-mannosyl-diacetylchitobiosyldiphosphodolichol => GDP + H+ + (alpha-D-mannosyl)3-beta-D-mannosyl-diacetylchitodiphosphodolichol  (Golgi)
   Genes: PAS_chr2-2_0105

2023. Glycolipid 1,3-alpha-D-mannosyltransferase, Golgi apparatus
   GDP-D-mannose + alpha-D-mannosyl-beta-D-mannosyl-diacetylchitobiosyldiphosphodolichol => GDP + H+ + (alpha-D-mannosyl)2-beta-D-mannosyl-diacetylchitobiosyldiphosphodolichol  (Golgi)
   Genes: PAS_chr2-2_0201

2024. Glycolipid 1,3-alpha-D-mannosyltransferase, Golgi apparatus
   GDP-D-mannose + alpha-D-mannosyl-beta-D-mannosyl-diacetylchitobiosyldiphosphodolichol => GDP + H+ + (alpha-D-mannosyl)2-beta-D-mannosyl-diacetylchitobiosyldiphosphodolichol  (Golgi)
   Genes: PAS_chr1-4_0050

2025. Glycolipid 1,3-alpha-D-mannosyltransferase, Golgi apparatus
   GDP-D-mannose + alpha-D-mannosyl-beta-D-mannosyl-diacetylchitobiosyldiphosphodolichol => GDP + H+ + (alpha-D-mannosyl)2-beta-D-mannosyl-diacetylchitobiosyldiphosphodolichol  (Golgi)
   Genes: PAS_chr2-2_0105

2026. Glycolipid 1,6-alpha-D-mannosyltransferase, Golgi apparatus
   GDP-D-mannose + beta-D-Mannosyldiacetylchitobiosyldiphosphodolichol => GDP + H+ + alpha-D-mannosyl-beta-D-mannosyl-diacetylchitobiosyldiphosphodolichol  (Golgi)
   Genes: PAS_chr2-2_0201

2027. Glycolipid 1,6-alpha-D-mannosyltransferase, Golgi apparatus
   GDP-D-mannose + beta-D-Mannosyldiacetylchitobiosyldiphosphodolichol => GDP + H+ + alpha-D-mannosyl-beta-D-mannosyl-diacetylchitobiosyldiphosphodolichol  (Golgi)
   Genes: PAS_chr1-4_0050

2028. Glycolipid 1,6-alpha-D-mannosyltransferase, Golgi apparatus
   GDP-D-mannose + beta-D-Mannosyldiacetylchitobiosyldiphosphodolichol => GDP + H+ + alpha-D-mannosyl-beta-D-mannosyl-diacetylchitobiosyldiphosphodolichol  (Golgi)
   Genes: PAS_chr2-2_0105

2029. D-arabinose 1-dehydrogenase (NAD-dependent)
   NAD+ + D-Arabinose => H+ + NADH + D-Arabinono-1,4-lactone  (cytoplasm)
   Genes: PAS_chr2-1_0775

2030. D-arabinono-1,4-lactone oxidase
   Oxygen + D-Arabinono-1,4-lactone => H2O2 + D-erythro-Ascorbate  (cytoplasm)
   Genes: PAS_chr2-1_0197

2031. D-arabinono-1,4-lactone oxidase
   H2O2 + D-erythro-Ascorbate => Oxygen + D-Arabinono-1,4-lactone  (cytoplasm)
   Genes: PAS_chr2-1_0197

2032. Dihydroneopterin monophosphate dephosphorylase
   H2O + Dihydroneopterin monophosphate => Phosphate + Dihydroneopterin  (cytoplasm)
   Genes: PAS_chr4_0405

2033. 3',5'-cyclic-nucleotide phosphodiesterase
   H2O + 3',5'-Cyclic dAMP => H+ + dAMP  (cytoplasm)
   Genes: PAS_FragB_0008

2034. phospholipase B (phosphatidylcholine), yeast-specific (extracellular)
   H2O + Phosphatidylcholine, yeast-specific => H+ + Average fatty acid + 1-Acyl-sn-glycerol-3-phosphocholine, yeast-specific  (extracellular)
   Genes: PAS_chr4_0153

2035. phospholipase B (1-Acyl-sn-glycerol-3-phosphocholine), yeast-specific (extracellular)
   H2O + 1-Acyl-sn-glycerol-3-phosphocholine, yeast-specific => H+ + Average fatty acid + sn-glycero-3-Phosphocholine  (extracellular)
   Genes: PAS_chr4_0153

2036. phospholipase B (1-Acyl-sn-glycerol-3-phosphocholine), yeast-specific (extracellular)
   H2O + 1-Acyl-sn-glycerol-3-phosphocholine, yeast-specific => H+ + Average fatty acid + sn-glycero-3-Phosphocholine  (extracellular)
   Genes: PAS_chr1-1_0009

2037. phospholipase B (phosphatidylcholine), yeast-specific (extracellular)
   H2O + Phosphatidylcholine, yeast-specific => H+ + Average fatty acid + 1-Acyl-sn-glycerol-3-phosphocholine, yeast-specific  (extracellular)
   Genes: PAS_chr2-1_0466

2038. L-sorbitol dehydrogenase (L-sorbose-producing)
   NAD+ + L-Sorbitol => H+ + NADH + L-Sorbose  (cytoplasm)
   Genes: PAS_chr1-1_0490

2039. episterol ester hydrolase, yeast-specific (extracellular)
   H2O + episterol ester, yeast-specific => H+ + Average fatty acid + episterol  (extracellular)
   Genes: PAS_chr2-1_0409

2040. ergosterol ester hydrolase, yeast-specific (extracellular)
   H2O + ergosterol ester, yeast-specific => H+ + Average fatty acid + Ergosterol  (extracellular)
   Genes: PAS_chr2-1_0409

2041. fecosterol ester hydrolase, yeast-specific (extracellular
   H2O + fecosterol ester, yeast-specific => H+ + Average fatty acid + fecosterol  (extracellular)
   Genes: PAS_chr2-1_0409

2042. lanosterol ester hydrolase, yeast-specific (extracellular)
   H2O + lanosterol ester, yeast-specific => H+ + Average fatty acid + Lanosterol  (extracellular)
   Genes: PAS_chr2-1_0409

2043. zymosterol ester hydrolase, yeast-specific (extracellular)
   H2O + zymosterol ester, yeast-specific => H+ + Average fatty acid + zymosterol  (extracellular)
   Genes: PAS_chr2-1_0409

2044. Exo-1,3-beta-glucan glucohydrase
   H2O + 1,3-beta-D-Glucan => D-Glucose  (extracellular)
   Genes: PAS_chr2-1_0454

2045. Exo-1,3-beta-glucan glucohydrase
   H2O + 1,3-beta-D-Glucan => D-Glucose  (extracellular)
   Genes: PAS_chr4_0692

2046. acid phosphatase, extracellular (secreted)
   H2O + FMN => Phosphate + Riboflavin  (extracellular)
   Genes: PAS_chr2-1_0103

2047. acetyl-CoA synthetase
   CoA + ATP + Acetate => Acetyl-CoA + Diphosphate + AMP  (peroxisome)
   Genes: PAS_chr2-1_0767

2048. carnitine O-acetyltransferase, reverse direction, peroxisomal
   Acetyl-CoA + Carnitine => CoA + O-Acetylcarnitine  (peroxisome)
   Genes: PAS_chr3_0069

2049. carnitine O-acetyltransferase, reverse direction, peroxisomal
   CoA + O-Acetylcarnitine => Acetyl-CoA + Carnitine  (peroxisome)
   Genes: PAS_chr3_0069

2050. citrate synthase
   H2O + Acetyl-CoA + Oxaloacetate => CoA + H+ + Citrate  (peroxisome)
   Genes: PAS_chr1-1_0475

2051. malate synthase
   H2O + Acetyl-CoA + Glyoxylate => CoA + L-Malate + H+  (peroxisome)
   Genes: PAS_chr4_0191

2052. malate dehydrogenase, peroxisomal
   NAD+ + L-Malate => Oxaloacetate + H+ + NADH  (peroxisome)
   Genes: PAS_chr4_0815

2053. aspartate transaminase, peroxisomal
   Oxaloacetate + L-Glutamate => 2-Oxoglutarate + L-Aspartate  (peroxisome)
   Genes: PAS_chr4_0974

2054. L-erythro-4-Hydroxyglutamate:2-oxoglutarate aminotransferase, peroxisomal
   2-Oxoglutarate + L-erythro-4-Hydroxyglutamate => L-Glutamate + 4-Hydroxy-2-oxoglutarate  (peroxisome)
   Genes: PAS_chr4_0974

2055. tyrosine transaminase, irreversible (peroxisomal)
   L-Glutamate + 3-(4-Hydroxyphenyl)pyruvate => 2-Oxoglutarate + L-Tyrosine  (peroxisome)
   Genes: PAS_chr4_0974

2056. aspartate transaminase, peroxisomal
   2-Oxoglutarate + L-Aspartate => Oxaloacetate + L-Glutamate  (peroxisome)
   Genes: PAS_chr4_0974

2057. malate dehydrogenase, peroxisomal
   Oxaloacetate + H+ + NADH => NAD+ + L-Malate  (peroxisome)
   Genes: PAS_chr4_0815

2058. adenylate kinase
   ATP + AMP => 2 ADP  (cytoplasm)
   Genes: PAS_chr3_0257

2059. adenylate kinase
   2 ADP => ATP + AMP  (cytoplasm)
   Genes: PAS_chr3_0257

2060. adentylate kinase (GTP)
   AMP + GTP => ADP + GDP  (cytoplasm)
   Genes: PAS_chr3_0257

2061. adentylate kinase (GTP)
   ADP + GDP => AMP + GTP  (cytoplasm)
   Genes: PAS_chr3_0257

2062. adentylate kinase (GTP)
   AMP + GTP => ADP + GDP  (mitochondrion)
   Genes: PAS_chr2-1_0111

2063. adentylate kinase (GTP)
   ADP + GDP => AMP + GTP  (mitochondrion)
   Genes: PAS_chr2-1_0111

2064. aldehyde dehydrogenase (indole-3-acetaldehyde, NAD), mitochondrial
   H2O + NAD+ + Indole-3-acetaldehyde => 2 H+ + NADH + Indole-3-acetate  (mitochondrion)
   Genes: PAS_chr2-1_0506

2065. aldehyde dehydrogenase (indole-3-acetaldehyde, NAD), mitochondrial
   H2O + NAD+ + Indole-3-acetaldehyde => 2 H+ + NADH + Indole-3-acetate  (mitochondrion)
   Genes: PAS_chr3_0987

2066. aldehyde dehydrogenase (indole-3-acetaldehyde, NAD), mitochondrial
   H2O + NAD+ + Indole-3-acetaldehyde => 2 H+ + NADH + Indole-3-acetate  (mitochondrion)
   Genes: PAS_chr4_0043

2067. aldehyde dehydrogenase (indole-3-acetaldehyde, NAD), mitochondrial
   H2O + NAD+ + Indole-3-acetaldehyde => 2 H+ + NADH + Indole-3-acetate  (mitochondrion)
   Genes: PAS_chr4_0470

2068. aldehyde dehydrogenase (indole-3-acetaldehyde, NADP), mitochondrial
   H2O + NADP + Indole-3-acetaldehyde => 2 H+ + NADPH + Indole-3-acetate  (mitochondrion)
   Genes: PAS_chr2-1_0506

2069. aldehyde dehydrogenase (indole-3-acetaldehyde, NADP), mitochondrial
   H2O + NADP + Indole-3-acetaldehyde => 2 H+ + NADPH + Indole-3-acetate  (mitochondrion)
   Genes: PAS_chr3_0987

2070. aldehyde dehydrogenase (indole-3-acetaldehyde, NADP), mitochondrial
   H2O + NADP + Indole-3-acetaldehyde => 2 H+ + NADPH + Indole-3-acetate  (mitochondrion)
   Genes: PAS_chr4_0043

2071. aldehyde dehydrogenase (indole-3-acetaldehyde, NADP), mitochondrial
   H2O + NADP + Indole-3-acetaldehyde => 2 H+ + NADPH + Indole-3-acetate  (mitochondrion)
   Genes: PAS_chr4_0470

2072. aldehyde dehydrogenase (acetylaldehyde, NADP), mitochondrial
   H2O + NADP + Acetaldehyde => 2 H+ + NADPH + Acetate  (mitochondrion)
   Genes: PAS_chr2-1_0506

2073. aldehyde dehydrogenase (acetylaldehyde, NADP), mitochondrial
   H2O + NADP + Acetaldehyde => 2 H+ + NADPH + Acetate  (mitochondrion)
   Genes: PAS_chr3_0987

2074. aldehyde dehydrogenase (acetylaldehyde, NADP), mitochondrial
   H2O + NADP + Acetaldehyde => 2 H+ + NADPH + Acetate  (mitochondrion)
   Genes: PAS_chr4_0043

2075. aldehyde dehydrogenase (acetylaldehyde, NADP), mitochondrial
   H2O + NADP + Acetaldehyde => 2 H+ + NADPH + Acetate  (mitochondrion)
   Genes: PAS_chr4_0470

2076. amidase
   H2O + 4-Guanidinobutanamide => Ammonium + 4-Guanidinobutanoate  (cytoplasm)
   Genes: PAS_chr2-1_0400

2077. amidase
   H2O + 4-Guanidinobutanamide => Ammonium + 4-Guanidinobutanoate  (cytoplasm)
   Genes: PAS_chr3_0283

2078. amidase
   H2O + 2-Phenylacetamide => Ammonium + Phenylacetate  (cytoplasm)
   Genes: PAS_chr3_0283

2079. AMP nucleosidase
   H2O + AMP => Adenine + alpha-D-Ribose 5-phosphate  (cytoplasm)
   Genes: PAS_c121_0009

2080. arabinose reductase
   H+ + NADPH + L-Arabinose => NADP + L-Arabinitol  (cytoplasm)
   Genes: PAS_chr2-1_0573

2081. arabinose reductase
   H+ + NADPH + L-Arabinose => NADP + L-Arabinitol  (cytoplasm)
   Genes: PAS_chr3_0744

2082. L-asparaginase, extracellular
   H2O + L-Asparagine => Ammonium + L-Aspartate  (extracellular)
   Genes: PAS_chr2-2_0481

2083. ATP adenylyltransferase
   H+ + ADP + GTP => Phosphate + P1-(5'-adenosyl),P4-(5'-guanosyl) tetraphosphate  (cytoplasm)
   Genes: PAS_chr1-1_0323

2084. ATP adenylyltransferase
   H+ + GDP + GTP => Phosphate + P1,P4-Bis(5'-guanosyl) tetraphosphate  (cytoplasm)
   Genes: PAS_chr1-1_0323

2085. ATP diphosphohydrolase
   2 H2O + ATP => 2 H+ + 2 Phosphate + AMP  (cytoplasm)
   Genes: PAS_chr1-1_0063

2086. cystathione b-lyase, peroxisomal
   H2O + L-Cystathionine => Ammonium + Pyruvate + L-Homocysteine  (peroxisome)
   Genes: PAS_chr2-1_0358

2087. deoxycytidine deaminase
   H2O + H+ + Deoxycytidine => Ammonium + Deoxyuridine  (cytoplasm)
   Genes: PAS_chr3_0726

2088. 2-dehydropantoate 2-reductase, mitochondrial
   H+ + NADPH + 2-Dehydropantoate => NADP + (R)-Pantoate  (mitochondrion)
   Genes: PAS_chr1-1_0432

2089. Deoxyribokinase
   ATP + Deoxyribose => H+ + ADP + 2-Deoxy-D-ribose 5-phosphate  (cytoplasm)
   Genes: PAS_chr3_0604

2090. fatty-acid--CoA ligase (tetradecenoate)
   ATP + CoA + tetradecenoate => Diphosphate + AMP + Tetradecenoyl-CoA  (cytoplasm)
   Genes: PAS_chr2-1_0785

2091. fatty-acid--CoA ligase (hexadecenoate)
   ATP + CoA + Hexadecenoate => Diphosphate + AMP + Hexadecenoyl-CoA  (cytoplasm)
   Genes: PAS_chr2-1_0785

2092. hydroxyacylglutathione hydrolase, mitochondrial
   H2O + (R)-S-Lactoylglutathione => H+ + Reduced glutathione + D-Lactate  (mitochondrion)
   Genes: PAS_chr3_0783

2093. glutathione peroxidase, mitochondria
   H2O2 + 2 Reduced glutathione => 2 H2O + Oxidized glutathione  (mitochondrion)
   Genes: PAS_chr1-4_0207

2094. glutathione oxidoreductase
   H+ + NADPH + Oxidized glutathione => NADP + 2 Reduced glutathione  (mitochondrion)
   Genes: PAS_chr1-4_0207

2095. glutathione peroxidase, mitochondria
   H2O2 + 2 Reduced glutathione => 2 H2O + Oxidized glutathione  (mitochondrion)
   Genes: PAS_chr2-2_0382

2096. glutathione oxidoreductase
   H+ + NADPH + Oxidized glutathione => NADP + 2 Reduced glutathione  (mitochondrion)
   Genes: PAS_chr3_1011

2097. D-lactate dehydrogenase, mitochondrial
   2 Ferricytochrome c + D-Lactate => 2 H+ + Pyruvate + 2 Ferrocytochrome C  (mitochondrion)
   Genes: PAS_chr3_0674

2098. Cytochrome c peroxidase, mitochondrial
   2 H+ + H2O2 + 2 Ferrocytochrome C => 2 H2O + 2 Ferricytochrome c  (mitochondrion)
   Genes: PAS_chr2-2_0127

2099. L-Lactate dehydrogenase, mitochondrial
   2 Ferricytochrome c + L-Lactate => 2 H+ + Pyruvate + 2 Ferrocytochrome C  (mitochondrion)
   Genes: PAS_chr3_0674

2100. Cytochrome c peroxidase, mitochondrial
   2 H+ + H2O2 + 2 Ferrocytochrome C => 2 H2O + 2 Ferricytochrome c  (mitochondrion)
   Genes: PAS_chr2-1_0115

2101. L-Lactate dehydrogenase, mitochondrial
   2 Ferricytochrome c + L-Lactate => 2 H+ + Pyruvate + 2 Ferrocytochrome C  (mitochondrion)
   Genes: PAS_chr3_1021

2102. Cytochrome c peroxidase, mitochondrial
   2 H+ + H2O2 + 2 Ferrocytochrome C => 2 H2O + 2 Ferricytochrome c  (mitochondrion)
   Genes: PAS_chr4_0018

2103. D-lactate dehydrogenase, mitochondrial
   2 Ferricytochrome c + D-Lactate => 2 H+ + Pyruvate + 2 Ferrocytochrome C  (mitochondrion)
   Genes: PAS_chr3_1021

2104. D-lactate dehydrogenase, mitochondrial
   2 Ferricytochrome c + D-Lactate => 2 H+ + Pyruvate + 2 Ferrocytochrome C  (mitochondrion)
   Genes: PAS_chr4_0018

2105. homocitrate synthase
   H2O + 2-Oxoglutarate + Acetyl-CoA => H+ + CoA + Homocitrate  (nucleus)
   Genes: PAS_chr1-1_0313

2106. hydroxymethylpyrimidine kinase (ATP)
   ATP + 4-Amino-5-hydroxymethyl-2-methylpyrimidine => H+ + ADP + 4-Amino-2-methyl-5-phosphomethylpyrimidine  (cytoplasm)
   Genes: PAS_chr3_0842

2107. hydroxymethylpyrimidine kinase (ATP)
   ATP + 4-Amino-5-hydroxymethyl-2-methylpyrimidine => H+ + ADP + 4-Amino-2-methyl-5-phosphomethylpyrimidine  (cytoplasm)
   Genes: PAS_chr1-4_0141

2108. L-hydroxyproline reductase (NADP)
   2 H+ + NADPH + L-1-Pyrroline-3-hydroxy-5-carboxylate => NADP + trans-4-Hydroxy-L-proline  (cytoplasm)
   Genes: PAS_chr4_0398

2109. L-hydroxyproline dehydrogenase (NAD), mitochondrial
   NAD+ + trans-4-Hydroxy-L-proline => 2 H+ + NADH + L-1-Pyrroline-3-hydroxy-5-carboxylate  (mitochondrion)
   Genes: PAS_chr2-2_0496

2110. L-1-pyrroline-3-hydroxy-5-carboxylate dehydrogenase
   2 H2O + NAD+ + L-1-Pyrroline-3-hydroxy-5-carboxylate => H+ + NADH + L-erythro-4-Hydroxyglutamate  (mitochondrion)
   Genes: PAS_chr2-2_0496

2111. L-4-hydroxyglutamate semialdehyde dehydrogenase, mitochondrial
   2 H+ + NADH + L-erythro-4-Hydroxyglutamate => H2O + NAD+ + L-4-Hydroxyglutamate semialdehyde  (mitochondrion)
   Genes: PAS_chr2-2_0496

2112. L-4-hydroxyglutamate semialdehyde dehydrogenase, mitochondrial
   H2O + NAD+ + L-4-Hydroxyglutamate semialdehyde => 2 H+ + NADH + L-erythro-4-Hydroxyglutamate  (mitochondrion)
   Genes: PAS_chr2-2_0496

2113. L-hydroxyproline dehydrogenase (NADP), mitochondrial
   NADP + trans-4-Hydroxy-L-proline => 2 H+ + NADPH + L-1-Pyrroline-3-hydroxy-5-carboxylate  (mitochondrion)
   Genes: PAS_chr2-2_0496

2114. Isocitrate dehydrogenase (NADP+)
   Isocitrate + NADP => 2-Oxoglutarate + NADPH + CO2  (peroxisome)
   Genes: PAS_chr2-1_0580

2115. inositol-1,4,5-triphosphate 6-kinase, nucleus
   ATP + 1D-myo-Inositol 1,4,5-trisphosphate => ADP + H+ + 1D-myo-Inositol 1,4,5,6-tetrakisphosphate  (nucleus)
   Genes: PAS_chr1-4_0293

2116. inositol-1,4,5,6- tetrakisphosphate 3-kinase, nucleus
   ATP + 1D-myo-Inositol 1,4,5,6-tetrakisphosphate => ADP + H+ + 1D-myo-Inositol 1,3,4,5,6-pentakisphosphate  (nucleus)
   Genes: PAS_chr1-4_0293

2117. inositol-1,3,4,5,6-pentakisphosphate 2-kinase, nuclear
   ATP + 1D-myo-Inositol 1,3,4,5,6-pentakisphosphate => ADP + H+ + myo-Inositol hexakisphosphate  (nucleus)
   Genes: PAS_chr3_0630

2118. inositol-1,4,5-trisphosphate 3-kinase, nucleus
   ATP + 1D-myo-Inositol 1,4,5-trisphosphate => ADP + H+ + 1D-myo-Inositol 1,3,4,5-tetrakisphosphate  (nucleus)
   Genes: PAS_chr1-4_0293

2119. inositol-1,3,4,5-triphosphate 6-kinase, nucleus
   ATP + 1D-myo-Inositol 1,3,4,5-tetrakisphosphate => ADP + H+ + 1D-myo-Inositol 1,3,4,5,6-pentakisphosphate  (nucleus)
   Genes: PAS_chr1-4_0293

2120. NADH dehydrogenase, mitochondrial
   H+ + NADH + Ubiquinone-6 => NAD+ + Ubiquinol-6  (mitochondrion)
   Genes: PAS_chr1-4_0299

2121. NADH dehydrogenase, mitochondrial
   H+ + NADH + Ubiquinone-6 => NAD+ + Ubiquinol-6  (mitochondrion)
   Genes: PAS_chr3_1119

2122. nucleoside-diphosphatase (ADP)
   H2O + ADP => H+ + Phosphate + AMP  (cytoplasm)
   Genes: PAS_chr1-1_0063

2123. nucleoside-diphosphatase (GDP), Golgi
   H2O + GDP => Phosphate + H+ + GMP  (Golgi)
   Genes: PAS_chr4_0021

2124. nicotinate-nucleotide diphosphorylase (carboxylating), mitochondrial
   2 H+ + 5-Phospho-alpha-D-ribose 1-diphosphate + Quinolinate => Diphosphate + CO2 + Nicotinate D-ribonucleotide  (mitochondrion)
   Genes: PAS_chr3_0915

2125. nitrilase
   2 H2O + alpha-Aminopropiononitrile => Ammonium + L-Alanine  (cytoplasm)
   Genes: PAS_chr2-1_0037

2126. nitrilase
   2 H2O + alpha-Aminopropiononitrile => Ammonium + L-Alanine  (cytoplasm)
   Genes: PAS_chr2-2_0070

2127. nitrilase
   2 H2O + alpha-Aminopropiononitrile => Ammonium + L-Alanine  (cytoplasm)
   Genes: PAS_chr3_0743

2128. nitrilase
   2 H2O + gamma-Amino-gamma-cyanobutanoate => Ammonium + L-Glutamate  (cytoplasm)
   Genes: PAS_chr2-1_0037

2129. nitrilase
   2 H2O + gamma-Amino-gamma-cyanobutanoate => Ammonium + L-Glutamate  (cytoplasm)
   Genes: PAS_chr2-2_0070

2130. nitrilase
   2 H2O + gamma-Amino-gamma-cyanobutanoate => Ammonium + L-Glutamate  (cytoplasm)
   Genes: PAS_chr3_0743

2131. 2-oxo-4-methyl-3-carboxypentanoate decarboxylation
   H+ + 3-Carboxy-4-methyl-2-oxopentanoate => CO2 + 4-Methyl-2-oxopentanoate  (mitochondrion)
   Genes: PAS_chr4_0248

2132. 3',5'-cyclic-nucleotide phosphodiesterase
   H2O + 3',5'-Cyclic IMP => H+ + IMP  (cytoplasm)
   Genes: PAS_FragB_0008

2133. 3',5'-cyclic-nucleotide phosphodiesterase
   H2O + 3',5'-Cyclic CMP => H+ + CMP  (cytoplasm)
   Genes: PAS_FragB_0008

2134. Phosphofructokinase
   ATP + D-Tagatose 6-phosphate => H+ + ADP + D-Tagatose 1,6-biphosphate  (cytoplasm)
   Genes: PAS_chr1-4_0047 and PAS_chr2-1_0402

2135. poylamine oxidase
   H2O + Oxygen + N1-Acetylspermine => H2O2 + 3-Aminopropanal + N1-Acetylspermidine  (cytoplasm)
   Genes: PAS_chr3_0922

2136. polyamine oxidase
   H2O + Oxygen + N1-Acetylspermidine => H2O2 + 3-Aminopropanal + N-Acetylputrescine  (cytoplasm)
   Genes: PAS_chr3_0922

2137. riboflavin kinase, mitochondrial
   ATP + Riboflavin => H+ + ADP + FMN  (mitochondrion)
   Genes: PAS_chr4_0996

2138. ribonucleoside-diphosphate reductase, nuclear
   ADP + Reduced thioredoxin => H2O + dADP + Oxidized thioredoxin  (nucleus)
   Genes: PAS_chr4_0284

2139. ribonucleoside-diphosphate reductase, nuclear
   ADP + Reduced thioredoxin => H2O + dADP + Oxidized thioredoxin  (nucleus)
   Genes: PAS_chr4_0197 and PAS_chr1-1_0282

2140. ribonucleoside-diphosphate reductase (GDP), nuclear
   Reduced thioredoxin + GDP => H2O + Oxidized thioredoxin + dGDP  (nucleus)
   Genes: PAS_chr4_0284

2141. ribonucleoside-diphosphate reductase (GDP), nuclear
   Reduced thioredoxin + GDP => H2O + Oxidized thioredoxin + dGDP  (nucleus)
   Genes: PAS_chr4_0197 and PAS_chr1-1_0282

2142. ribonucleoside-diphosphate reductase (CDP), nuclear
   Reduced thioredoxin + CDP => H2O + Oxidized thioredoxin + dCDP  (nucleus)
   Genes: PAS_chr4_0284

2143. ribonucleoside-diphosphate reductase (CDP), nuclear
   Reduced thioredoxin + CDP => H2O + Oxidized thioredoxin + dCDP  (nucleus)
   Genes: PAS_chr4_0197 and PAS_chr1-1_0282

2144. ribonucleoside-diphosphate reductase (UDP), nuclear
   UDP + Reduced thioredoxin => H2O + Oxidized thioredoxin + dUDP  (nucleus)
   Genes: PAS_chr4_0284

2145. uridylate kinase (dUMP), nuclear
   ADP + dUDP => ATP + dUMP  (nucleus)
   Genes: PAS_chr2-1_0543

2146. uridylate kinase (dUMP), nuclear
   ATP + dUMP => ADP + dUDP  (nucleus)
   Genes: PAS_chr2-1_0543

2147. ribonucleoside-diphosphate reductase (UDP), nuclear
   UDP + Reduced thioredoxin => H2O + Oxidized thioredoxin + dUDP  (nucleus)
   Genes: PAS_chr4_0197 and PAS_chr1-1_0282

2148. ribosylnicotinamide kinase
   ATP + N-Ribosylnicotinamide => H+ + ADP + Nicotinamide D-ribonucleotide  (cytoplasm)
   Genes: PAS_chr2-2_0359

2149. nicotinamide-nucleotide adenylyltransferase
   H+ + ATP + Nicotinamide D-ribonucleotide => Diphosphate + NAD+  (cytoplasm)
   Genes: PAS_chr1-4_0181

2150. thiamin diphosphatase, extracellular
   2 H2O + Thiamine diphosphate => 2 Phosphate + H+ + Thiamine  (extracellular)
   Genes: PAS_chr2-1_0103

2151. thiamin phosphatase, extracellular
   H2O + Thiamin monophosphate => Phosphate + Thiamine  (extracellular)
   Genes: PAS_chr2-1_0103

2152. L-threonine deaminase, mitochondrial
   L-Threonine => Ammonium + 2-Oxobutanoate  (mitochondrion)
   Genes: PAS_chr1-4_0243

2153. UMP kinase, nuclear
   ADP + UDP => ATP + UMP  (nucleus)
   Genes: PAS_chr2-1_0543

2154. UMP kinase, nuclear
   ATP + UMP => ADP + UDP  (nucleus)
   Genes: PAS_chr2-1_0543

2155. xylose reductase
   H+ + NADPH + D-Xylose => NADP + Xylitol  (cytoplasm)
   Genes: PAS_chr2-1_0573

2156. xylose reductase
   H+ + NADPH + D-Xylose => NADP + Xylitol  (cytoplasm)
   Genes: PAS_chr3_0744